Methanobrevibacter_SEED_model (itsamit/Type-2-diabetes): Valine, leucine and isoleucine degradation
Organism: an organism or community that the file does not name
4 reactions and 2 genes.
The model file names no subsystems; reactions are grouped by the subsystem or pathway that their identifiers have in BiGG, VMH, KEGG or MetaCyc, so a group may be only a fragment of its pathway.

1. (2S,3S)-3-hydroxy-2-methylbutanoyl-CoA:NAD+ oxidoreductase (rxn02933_c0), EC 1.1.1.178, 1.1.1.35
   NAD + 2-methyl-3-hydroxy-butyryl-CoA <-> NADH + H+ + 2-Methylacetoacetyl-CoA  (cytosol_0)
   Genes: (fig|6666666.858544.peg.967 and unknown gene) or fig|6666666.858544.peg.967

2. L-Isoleucine:2-oxoglutarate aminotransferase (rxn01575_c0), EC 2.6.1.42
   2-Oxoglutarate + L-Isoleucine <-> L-Glutamate + 3MOP  (cytosol_0)
   Genes: fig|6666666.858544.peg.1204

3. L-Valine:2-oxoglutarate aminotransferase (rxn00903_c0), EC 2.6.1.42, 2.6.1.6
   2-Oxoglutarate + L-Valine <-> L-Glutamate + 3-Methyl-2-oxobutanoate  (cytosol_0)
   Genes: fig|6666666.858544.peg.1204

4. L-Leucine:2-oxoglutarate aminotransferase (rxn00806_c0), EC 2.6.1.42, 2.6.1.6, 2.6.1.67
   2-Oxoglutarate + L-Leucine <-> L-Glutamate + 4MOP  (cytosol_0)
   Genes: fig|6666666.858544.peg.1204

Genes: fig|6666666.858544.peg.967, fig|6666666.858544.peg.1204